A KEGG organism pathway
Organism: Staphylococcus aureus subsp. aureus 11819-97 (CA-MRSA) (Prokaryotes > Bacteria > Bacilli > Staphylococcus)
Projected from a reference pathway through KEGG orthologs, so not all of it need apply to this organism.

Reactions:
* L-Aspartate => 4-Phospho-L-aspartate. ATP + L-Aspartate <=> ADP + 4-Phospho-L-aspartate (R00480, EC 2.7.2.4). Catalysed by aspartate kinase: MS7_1286, MS7_1349.
* Pyruvate + L-Aspartate 4-semialdehyde => (2S,4S)-4-Hydroxy-2,3,4,5-tetrahydrodipicolinate. L-Aspartate 4-semialdehyde + Pyruvate <=> (2S,4S)-4-Hydroxy-2,3,4,5-tetrahydrodipicolinate + H2O (R10147, EC 4.3.3.7). Catalysed by 4-hydroxy-tetrahydrodipicolinate synthase: dapA (MS7_1351).
* (2S,4S)-4-Hydroxy-2,3,4,5-tetrahydrodipicolinate => 2,3,4,5-Tetrahydrodipicolinate. 2,3,4,5-Tetrahydrodipicolinate + NAD+ + H2O <=> (2S,4S)-4-Hydroxy-2,3,4,5-tetrahydrodipicolinate + NADH + H+ (R04198, EC 1.17.1.8). Catalysed by 4-hydroxy-tetrahydrodipicolinate reductase: dapB (MS7_1352).
* (2S,4S)-4-Hydroxy-2,3,4,5-tetrahydrodipicolinate => 2,3,4,5-Tetrahydrodipicolinate. 2,3,4,5-Tetrahydrodipicolinate + NADP+ + H2O <=> (2S,4S)-4-Hydroxy-2,3,4,5-tetrahydrodipicolinate + NADPH + H+ (R04199, EC 1.17.1.8). Catalysed by 4-hydroxy-tetrahydrodipicolinate reductase: dapB.

Other genes on the map:
* asd (MS7_1350): aspartate-semialdehyde dehydrogenase [K00133; EC 1.2.1.11]

Name of this pathway: Monobactam biosynthesis - Staphylococcus aureus subsp. aureus 11819-97 (CA-MRSA)
KEGG pathway suz00261
Class: Metabolism > Biosynthesis of other secondary metabolites

Monobactams are beta-lactam antibiotics containing a monocyclic beta-lactam nucleus, which is structurally different from penicillin and cephalosporin core structures with another fused ring. This diagram shows biosynthesis of nocardicin A, a naturally occurring monobactam, via the pentapeptide formed by condensation of L-4-hydroxyphenylglycine (L-pHPG), L-arginine and L-serine. Other naturally occurring monobactams are also shown but the biosynthetic pathway is not yet fully characterized. Sulfazecin and other 3-aminomonobactamic acid derivatives are derived from serine or threonine, and tabtoxinine-beta-lactam is a phytotoxin. Aztreonam, a synthetic monobactam originally isolated as SQ 26,180 from Chromobacterium violaceum, is the first clinically used monobactam.
